Path2Models BMID000000141728: Taurine and hypotaurine metabolism
Organism: Methanosphaerula palustris (strain ATCC BAA-1556 / DSM 19958 / E1-9c)
3 reactions and 3 genes.
The model assigns no subsystems; reactions are grouped by the KEGG pathway of their KEGG reaction, so a group may be only a fragment of its pathway. Arrows are two-way because the pipeline did not curate directions.

1. L-glutamate:NAD+ oxidoreductase (deaminating), EC 1.4.1.2, 1.4.1.3, 1.4.1.4
   H2O + NAD(+) + L-glutamate <-> H(+) + NADH(2-) + NH4(+) + 2-oxoglutarate  (intracellular)
   Genes: MPAL_RS02140 [Mpal_0421] or gltA [Mpal_1828] or MPAL_RS12035 [Mpal_2410]

2. ATP:acetate phosphotransferase, EC 2.7.2.1, 2.7.2.15
   acetyl phosphate(2-) + ADP <-> acetate + ATP  (intracellular)

3. acetyl-CoA:phosphate acetyltransferase, EC 2.3.1.8
   CoA + acetyl phosphate(2-) <-> acetyl-CoA(4-) + phosphate  (intracellular)